Arginine and proline metabolism in Bifidobacterium parmae
Subsystem of 361854.0 (lanl/friendlyNets), a genome-scale metabolic model of Bifidobacterium parmae. It holds 19 reactions and 13 genes.
The model file names no subsystems; reactions are grouped by the subsystem or pathway that their identifiers have in BiGG, VMH, KEGG or MetaCyc, so a group may be only a fragment of its pathway.

1. N2-Acetyl-L-ornithine:2-oxoglutarate aminotransferase, EC 2.6.1.11
   2-Oxoglutarate + N-Acetylornithine <-> 2-Acetamido-5-oxopentanoate + L-Glutamate  (cytosol)
   Genes: WP_101621636.1

2. ATP:L-glutamate 5-phosphotransferase, EC 2.7.2.11
   L-Glutamate + ATP -> L-Glutamyl 5-phosphate + ADP  (cytosol)
   Genes: WP_101621734.1

3. L-glutamate-5-semialdehyde:NADP+ 5-oxidoreductase (phosphorylating), EC 1.2.1.41
   NADPH + H+ + L-Glutamyl 5-phosphate -> L-Glutamate5-semialdehyde + NADP + Phosphate  (cytosol)
   Genes: WP_101621592.1

4. L-glutamate 5-semialdehyde dehydratase (spontaneous)
   L-Glutamate5-semialdehyde -> H2O + H+ + 1-Pyrroline-5-carboxylate  (cytosol)

5. L-Proline:NADP+ 5-oxidoreductase, EC 1.5.1.2
   NADP + L-Proline <-> 1-Pyrroline-5-carboxylate + NADPH + 2 H+  (cytosol)
   Genes: WP_101622885.1

6. L-Proline:NAD+ 5-oxidoreductase, EC 1.5.1.2
   NAD + L-Proline <-> NADH + 2 H+ + 1-Pyrroline-5-carboxylate  (cytosol)
   Genes: WP_101622885.1

7. Acetyl-CoA:L-glutamate N-acetyltransferase, EC 2.3.1.1
   Acetyl-CoA + L-Glutamate -> N-Acetyl-L-glutamate + CoA + H+  (cytosol)
   Genes: WP_101621589.1 or WP_207764535.1 or WP_101621638.1

8. N2-Acetyl-L-ornithine:L-glutamate N-acetyltransferase, EC 2.3.1.35
   N-Acetylornithine + L-Glutamate <-> Ornithine + N-Acetyl-L-glutamate  (cytosol)
   Genes: WP_101621638.1

9. N2-Acetyl-L-ornithine amidohydrolase, EC 3.5.1.14, 3.5.1.16
   H2O + N-Acetylornithine <-> Acetate + Ornithine  (cytosol)
   Genes: WP_101621651.1

10. N-acetyl-L-citrulline amidohydrolase, EC 3.5.1.16
   N-Acetyl-L-citrulline + H2O <-> Acetate + Citrulline  (cytosol)
   Genes: WP_101621651.1

11. Carbamoyl-phosphate:L-ornithine carbamoyltransferase, EC 2.1.3.3
   Ornithine + Carbamoylphosphate -> Phosphate + H+ + Citrulline  (cytosol)
   Genes: WP_101621635.1

12. L-ornithine carboxy-lyase (putrescine-forming), EC 4.1.1.17
   Ornithine + H+ -> CO2 + Putrescine  (cytosol)

13. carboxyspermidine:NADP+ oxidoreductase, EC 1.5.1.-, 1.5.1.43
   NADPH + H+ + Putrescine + L-Aspartate4-semialdehyde -> H2O + NADP + (2S)-2-amino-5-[(3-aminopropyl)amino]pentanoate  (cytosol)

14. carboxyspermidine carboxy-lyase (spermidine-forming), EC 4.1.1.-, 4.1.1.96
   (2S)-2-amino-5-[(3-aminopropyl)amino]pentanoate + H+ -> CO2 + Spermidine  (cytosol)

15. ATP:N-acetyl-L-glutamate 5-phosphotransferase, EC 2.7.2.8
   ATP + N-Acetyl-L-glutamate <-> n-acetylglutamyl-phosphate + ADP  (cytosol)
   Genes: WP_101621637.1

16. N-acetyl-L-glutamate-5-semialdehyde:NADP+ 5-oxidoreductase (phosphrylating), EC 1.2.1.38
   NADPH + H+ + n-acetylglutamyl-phosphate -> NADP + Phosphate + 2-Acetamido-5-oxopentanoate  (cytosol)
   Genes: WP_101621639.1

17. 4-Aminobutyraldehyde:NAD+ oxidoreductase, EC 1.2.1.3
   4-Aminobutanal + H2O + NADP -> GABA + NADPH + 2 H+  (cytosol)
   Genes: WP_101622058.1

18. 4-aminobutanal:NAD+ 1-oxidoreductase, EC 1.2.1.-, 1.2.1.19, 1.2.1.3
   H2O + NAD + 4-Aminobutanal -> NADH + 2 H+ + GABA  (cytosol)
   Genes: WP_101622058.1

19. Urea-1-carboxylate amidohydrolase, EC 3.5.1.54
   Allophanate + H2O + 3 H+ -> 2 CO2 + 2 NH3  (cytosol)
   Genes: WP_243394368.1 and WP_243394368.1

Genes: WP_101621734.1, WP_101621589.1, WP_207764535.1, WP_101621638.1, WP_101621636.1, WP_101621637.1, WP_101622885.1, WP_101621651.1, WP_101622058.1, WP_101621592.1, WP_101621639.1, WP_243394368.1, WP_101621635.1